One subsystem of SRR9275175.asm1 (Gibbons-Lab/2021_microbiome_course_data), a genome-scale metabolic model of an organism or community that the file does not name: 48 reactions and 34 genes.
The model file names no subsystems; reactions are grouped by the subsystem or pathway that their identifiers have in BiGG, VMH, KEGG or MetaCyc, so a group may be only a fragment of its pathway.

1. 3-hydroxyacyl-[acyl-carrier-protein] dehydratase (n-C8:0), EC 2.3.1.-, 2.3.1.85, 2.3.1.86, 4.2.1.58, 4.2.1.59, 4.2.1.61
   (R)-3-Hydroxyoctanoyl-[acyl-carrier protein] -> H2O + Trans-Oct-2-enoyl-[acyl-carrier protein]  (cytosol)
   Genes: k141_31_114
   KEGG R04537; MetaNetX MNXR94888

2. Enoyl-[acyl-carrier-protein] reductase (NADH) (n-C8:0), EC 2.3.1.-
   H+ + NADH + Trans-Oct-2-enoyl-[acyl-carrier protein] -> NAD+ + Octanoyl-ACP (n-C8:0ACP)  (cytosol)
   Genes: k141_137_54
   MetaNetX MNXR97867

3. Fatty-acyl-ACP hydrolase, EC 3.1.2.21
   H2O + Octanoyl-ACP (n-C8:0ACP) -> Acyl carrier protein + H+ + Octanoate (n-C8:0)  (cytosol)
   Genes: k141_122_50
   MetaNetX MNXR99125

4. Acyl-[acyl-carrier-protein] synthetase  (n-C14:1), EC 6.2.1.20
   Acyl carrier protein + ATP + Tetradecenoate (n-C14:1) -> AMP + Diphosphate + Cis-tetradec-7-enoyl-[acyl-carrier protein] (n-C14:1)  (cytosol)
   Genes: k141_88_169 or k141_99_105 or (k141_125_16 and k141_99_105)
   MetaNetX MNXR95141

5. Fatty-acyl-ACP hydrolase, EC 3.1.2.14
   H2O + Cis-tetradec-7-enoyl-[acyl-carrier protein] (n-C14:1) -> Acyl carrier protein + H+ + Tetradecenoate (n-C14:1)  (cytosol)
   Genes: k141_122_50
   MetaNetX MNXR99093

6. Acyl-[acyl-carrier-protein] synthetase  (n-C16:1)
   Acyl carrier protein + ATP + Hexadecenoate (n-C16:1) -> AMP + Cis-hexadec-9-enoyl-[acyl-carrier protein] (n-C16:1) + Diphosphate  (cytosol)
   Genes: k141_88_169 or k141_99_105 or (k141_125_16 and k141_99_105)
   MetaNetX MNXR95143

7. Fatty-acyl-ACP hydrolase, EC 3.1.2.14
   H2O + Cis-hexadec-9-enoyl-[acyl-carrier protein] (n-C16:1) -> Acyl carrier protein + H+ + Hexadecenoate (n-C16:1)  (cytosol)
   Genes: k141_122_50
   MetaNetX MNXR99103

8. Acyl-[acyl-carrier-protein] synthetase  (n-C12:0), EC 6.2.1.
   Acyl carrier protein + ATP + Dodecanoate (n-C12:0) -> AMP + Dodecanoyl-ACP (n-C12:0ACP) + Diphosphate  (cytosol)
   Genes: k141_88_169 or k141_99_105 or (k141_125_16 and k141_99_105)
   MetaNetX MNXR95146

9. Fatty-acyl-ACP hydrolase, EC 3.1.2.21
   Dodecanoyl-ACP (n-C12:0ACP) + H2O -> Acyl carrier protein + Dodecanoate (n-C12:0) + H+  (cytosol)
   Genes: k141_122_50
   MetaNetX MNXR99087

10. Acyl-[acyl-carrier-protein] synthetase  (n-C8:0), EC 6.2.1.
   Acyl carrier protein + ATP + Octanoate (n-C8:0) -> AMP + Octanoyl-ACP (n-C8:0ACP) + Diphosphate  (cytosol)
   Genes: k141_88_169 or k141_99_105 or (k141_125_16 and k141_99_105)
   MetaNetX MNXR95148

11. D-alanine-D-alanine ligase (reversible), EC 6.3.2.4
   2 D-Alanine + ATP <-> ADP + D-Alanyl-D-alanine + H+ + Phosphate  (cytosol)
   Genes: k141_34_49
   Rhea 11224, 11225; KEGG R01150; MetaNetX MNXR95678

12. UDP-N-acetylmuramoyl-L-alanyl-D-glutamyl-meso-2,6-diaminopimeloyl-D-alanyl-D-alanine synthetase, EC 6.3.2.10
   D-Alanyl-D-alanine + ATP + UDP-N-acetylmuramoyl-L-alanyl-D-gamma-glutamyl-meso-2,6-diaminopimelate -> ADP + H+ + Phosphate + UDP-N-acetylmuramoyl-L-alanyl-D-glutamyl-meso-2,6-diaminopimeloyl-D-alanyl-D-alanine  (cytosol)
   Genes: k141_31_29 or k141_34_72
   MetaNetX MNXR105094

13. Phospho-N-acetylmuramoyl-pentapeptide-transferase (meso-2,6-diaminopimelate), EC 2.7.8.13
   Undecaprenyl phosphate + UDP-N-acetylmuramoyl-L-alanyl-D-glutamyl-meso-2,6-diaminopimeloyl-D-alanyl-D-alanine -> Undecaprenyl-diphospho-N-acetylmuramoyl-L-alanyl-D-glutamyl-meso-2,6-diaminopimeloyl-D-alanyl-D-alanine + UMP  (cytosol)
   Genes: k141_34_181
   MetaNetX MNXR102373

14. UDP-N-acetylglucosamine-N-acetylmuramyl-(pentapeptide)pyrophosphoryl-undecaprenol N-acetylglucosamine transferase, EC 2.4.1.227
   UDP-N-acetyl-D-glucosamine + Undecaprenyl-diphospho-N-acetylmuramoyl-L-alanyl-D-glutamyl-meso-2,6-diaminopimeloyl-D-alanyl-D-alanine -> H+ + Undecaprenyl-diphospho-N-acetylmuramoyl-(N-acetylglucosamine)-L-ala-D-glu-meso-2,6-diaminopimeloyl-D-ala-D-ala + UDP  (cytosol)
   Genes: k141_34_184
   Rhea 31227, 31228; KEGG R05032, R06174; MetaNetX MNXR139325

15. Fatty-acid-CoA ligase (decanoate transport via vectoral Co-A coupling)
   ATP [cytosol] + CoA [cytosol] + Decanoate (n-C10:0) [periplasm] + H+ [periplasm] -> AMP [cytosol] + Decanoyl-CoA (n-C10:0CoA) [cytosol] + H+ [cytosol] + Diphosphate [cytosol]
   Genes: k141_150_69 or k141_150_82 or k141_34_28 or k141_88_169
   MetaNetX MNXR99142

16. Fatty-acid-CoA thioesterase (decanoate), EC 3.1.2.2
   Decanoyl-CoA (n-C10:0CoA) + H2O -> CoA + Decanoate (n-C10:0) + H+  (cytosol)
   MetaNetX MNXR99127

17. Fatty-acid-CoA ligase (dodecanoate transport via vectoral Co-A coupling)
   ATP [cytosol] + CoA [cytosol] + Dodecanoate (n-C12:0) [periplasm] + H+ [periplasm] -> AMP [cytosol] + Dodecanoyl-CoA (n-C12:0CoA) [cytosol] + H+ [cytosol] + Diphosphate [cytosol]
   Genes: k141_150_69 or k141_150_82 or k141_34_28 or k141_88_169
   MetaNetX MNXR99144

18. Fatty-acid-CoA thioesterase (dodecanoate), EC 3.1.2.2
   Dodecanoyl-CoA (n-C12:0CoA) + H2O -> CoA + Dodecanoate (n-C12:0) + H+  (cytosol)
   MetaNetX MNXR99128

19. Fatty-acid-CoA ligase (tetradecanoate transport via vectoral Co-A coupling)
   ATP [cytosol] + CoA [cytosol] + H+ [periplasm] + Tetradecanoate (n-C14:0) [periplasm] -> AMP [cytosol] + H+ [cytosol] + Diphosphate [cytosol] + Tetradecanoyl-CoA (n-C14:0CoA) [cytosol]
   Genes: k141_150_69 or k141_150_82 or k141_34_28 or k141_88_169
   MetaNetX MNXR99147

20. Fatty-acid-CoA thioesterase (tetradecanoate), EC 3.1.2.2
   H2O + Tetradecanoyl-CoA (n-C14:0CoA) -> CoA + H+ + Tetradecanoate (n-C14:0)  (cytosol)
   MetaNetX MNXR99129

21. Fatty-acid-CoA ligase (tetradecenoate transport via vectoral Co-A coupling)
   ATP [cytosol] + CoA [cytosol] + H+ [periplasm] + Tetradecenoate (n-C14:1) [periplasm] -> AMP [cytosol] + H+ [cytosol] + Diphosphate [cytosol] + Tetradecenoyl-CoA (n-C14:1CoA) [cytosol]
   Genes: k141_150_69 or k141_150_82 or k141_34_28 or k141_88_169
   MetaNetX MNXR99149

22. Fatty-acid-CoA thioesterase (tetradecenoate)
   H2O + Tetradecenoyl-CoA (n-C14:1CoA) -> CoA + H+ + Tetradecenoate (n-C14:1)  (cytosol)
   MetaNetX MNXR99130

23. Fatty-acid-CoA ligase (hexadecanoate transport via vectoral Co-A coupling)
   ATP [cytosol] + CoA [cytosol] + H+ [periplasm] + Hexadecanoate (n-C16:0) [periplasm] -> AMP [cytosol] + H+ [cytosol] + Palmitoyl-CoA (n-C16:0CoA) [cytosol] + Diphosphate [cytosol]
   Genes: k141_150_69 or k141_150_82 or k141_34_28 or k141_88_169
   Rhea 51716, 51717; MetaNetX MNXR99155

24. Fatty-acid-CoA thioesterase (hexadecanoate), EC 3.1.2.2, 3.1.2.22
   H2O + Palmitoyl-CoA (n-C16:0CoA) -> CoA + H+ + Hexadecanoate (n-C16:0)  (cytosol)
   Rhea 16645, 16646; KEGG R01274; MetaNetX MNXR99131

25. Fatty-acid-CoA ligase (hexadecenoate transport via vectoral Co-A coupling)
   ATP [cytosol] + CoA [cytosol] + H+ [periplasm] + Hexadecenoate (n-C16:1) [periplasm] -> AMP [cytosol] + H+ [cytosol] + Hexadecenoyl-CoA (n-C16:1CoA) [cytosol] + Diphosphate [cytosol]
   Genes: k141_150_69 or k141_150_82 or k141_34_28 or k141_88_169
   MetaNetX MNXR99158

26. Fatty-acid-CoA thioesterase (hexadecenoate)
   H2O + Hexadecenoyl-CoA (n-C16:1CoA) -> CoA + H+ + Hexadecenoate (n-C16:1)  (cytosol)
   MetaNetX MNXR99132

27. Fatty-acid-CoA ligase (octadecanoate transport via vectoral Co-A coupling)
   ATP [cytosol] + CoA [cytosol] + H+ [periplasm] + Octadecanoate (n-C18:0) [periplasm] -> AMP [cytosol] + H+ [cytosol] + Diphosphate [cytosol] + Stearoyl-CoA (n-C18:0CoA) [cytosol]
   Genes: k141_150_69 or k141_150_82 or k141_34_28 or k141_88_169
   Rhea 51720, 51721; MetaNetX MNXR99167

28. Fatty-acid-CoA thioesterase (octadecanoate), EC 3.1.2.2
   H2O + Stearoyl-CoA (n-C18:0CoA) -> CoA + H+ + Octadecanoate (n-C18:0)  (cytosol)
   Rhea 30139, 30140; KEGG R08174; MetaNetX MNXR99133

29. Fatty-acid-CoA ligase (octadecenoate transport via vectoral Co-A coupling)
   ATP [cytosol] + CoA [cytosol] + H+ [periplasm] + Octadecenoate (n-C18:1) [periplasm] -> AMP [cytosol] + H+ [cytosol] + Octadecenoyl-CoA (n-C18:1CoA) [cytosol] + Diphosphate [cytosol]
   Genes: k141_150_69 or k141_150_82 or k141_34_28 or k141_88_169
   MetaNetX MNXR99173

30. Fatty-acid-CoA thioesterase (octadecenoate)
   H2O + Octadecenoyl-CoA (n-C18:1CoA) -> CoA + H+ + Octadecenoate (n-C18:1)  (cytosol)
   MetaNetX MNXR99134

31. Fatty-acid-CoA ligase (hexanoate transport via vectoral Co-A coupling)
   ATP [cytosol] + CoA [cytosol] + H+ [periplasm] + Hexanoate (n-C6:0) [periplasm] -> AMP [cytosol] + H+ [cytosol] + Hexanoyl-CoA (n-C6:0CoA) [cytosol] + Diphosphate [cytosol]
   Genes: k141_150_69 or k141_150_82 or k141_34_28 or k141_88_169
   MetaNetX MNXR99204

32. Fatty-acid-CoA thioesterase (hexanoate)
   H2O + Hexanoyl-CoA (n-C6:0CoA) -> CoA + H+ + Hexanoate (n-C6:0)  (cytosol)
   MetaNetX MNXR99139

33. Fatty-acid-CoA ligase (octanoate transport via vectoral Co-A coupling)
   ATP [cytosol] + CoA [cytosol] + H+ [periplasm] + Octanoate (n-C8:0) [periplasm] -> AMP [cytosol] + H+ [cytosol] + Octanoyl-CoA (n-C8:0CoA) [cytosol] + Diphosphate [cytosol]
   Genes: k141_150_69 or k141_150_82 or k141_34_28 or k141_88_169
   Rhea 51824, 51825; MetaNetX MNXR99206

34. Glucosamine-1-phosphate N-acetyltransferase, EC 2.3.1.157, 2.3.1.4
   Acetyl-CoA + D-Glucosamine 1-phosphate -> N-Acetyl-D-glucosamine 1-phosphate + CoA + H+  (cytosol)
   Genes: k141_122_32 or k141_59_123
   MetaNetX MNXR99841

35. UDP-N-acetylglucosamine diphosphorylase, EC 2.7.7.23
   N-Acetyl-D-glucosamine 1-phosphate + H+ + UTP -> Diphosphate + UDP-N-acetyl-D-glucosamine  (cytosol)
   Genes: k141_122_32 or k141_59_123
   MetaNetX MNXR105033

36. UDP-N-acetylglucosamine 1-carboxyvinyltransferase, EC 2.5.1.7
   Phosphoenolpyruvate + UDP-N-acetyl-D-glucosamine -> Phosphate + UDP-N-acetyl-3-O-(1-carboxyvinyl)-D-glucosamine  (cytosol)
   Genes: k141_59_17
   Rhea 18681, 18682; KEGG R00660; MetaNetX MNXR105032

37. UDP-N-acetylenolpyruvoylglucosamine reductase, EC 1.3.1.98
   H+ + NADPH + UDP-N-acetyl-3-O-(1-carboxyvinyl)-D-glucosamine -> NADP+ + UDP-N-acetylmuramate  (cytosol)
   Genes: k141_106_138 or k141_137_67
   Rhea 12248, 12249; KEGG R03192; MetaNetX MNXR141027

38. UDP-N-acetylmuramoyl-L-alanine synthetase, EC 6.3.2.8
   L-Alanine + ATP + UDP-N-acetylmuramate -> ADP + H+ + Phosphate + UDP-N-acetylmuramoyl-L-alanine  (cytosol)
   Genes: k141_34_182 or k141_34_185
   Rhea 23372, 23373; KEGG R03193; MetaNetX MNXR141024

39. UDP-N-acetylmuramoyl-L-alanyl-D-glutamate synthetase, EC 6.3.2.9
   ATP + D-Glutamate + UDP-N-acetylmuramoyl-L-alanine -> ADP + H+ + Phosphate + UDP-N-acetylmuramoyl-L-alanyl-D-glutamate  (cytosol)
   Genes: k141_34_182
   Rhea 16429, 16430; KEGG R02783; MetaNetX MNXR105038

40. UDP-N-acetylmuramoyl-L-alanyl-D-glutamyl-meso-2,6-diaminopimelate synthetase, EC 6.3.2.13
   Meso-2,6-Diaminoheptanedioate + ATP + UDP-N-acetylmuramoyl-L-alanyl-D-glutamate -> ADP + H+ + Phosphate + UDP-N-acetylmuramoyl-L-alanyl-D-gamma-glutamyl-meso-2,6-diaminopimelate  (cytosol)
   Genes: k141_34_180
   MetaNetX MNXR105013

41. UTP-glucose-1-phosphate uridylyltransferase (irreversible), EC 2.7.7.64, 2.7.7.9
   D-Glucose 1-phosphate + H+ + UTP -> Diphosphate + UDPglucose  (cytosol)
   Genes: k141_125_117 or k141_164_5
   Rhea 19889, 19890; KEGG R00289; MetaNetX MNXR143121

42. Glutamine-fructose-6-phosphate transaminase, EC 2.6.1.16
   D-Fructose 6-phosphate + L-Glutamine -> D-Glucosamine 6-phosphate + L-Glutamate  (cytosol)
   Genes: k141_88_192
   MetaNetX MNXR100107

43. Phosphoglucosamine mutase, EC 5.4.2.10
   D-Glucosamine 1-phosphate <-> D-Glucosamine 6-phosphate  (cytosol)
   Genes: k141_137_45 or k141_156_92
   Rhea 23424, 23425; KEGG R02060; MetaNetX MNXR102526

44. Glutamate racemase, EC 5.1.1.3
   D-Glutamate <-> L-Glutamate  (cytosol)
   Genes: k141_34_41
   Rhea 12813, 12814; KEGG R00260; MetaNetX MNXR100288

45. Mannose-1-phosphate guanylyltransferase (GDP), EC 2.7.7.22
   GDP + H+ + D-Mannose 1-phosphate -> GDP-D-mannose + Phosphate  (cytosol)
   Genes: k141_122_36 or k141_99_27
   Rhea 12905, 12906; KEGG R00883; MetaNetX MNXR101376

46. Myo-inositol 1-phosphatase, EC 3.1.3.25
   H2O + 1D-myo-Inositol 1-phosphate -> Myo-Inositol + Phosphate  (cytosol)
   Genes: k141_145_8 or k141_150_119
   Rhea 27670, 27671; KEGG R01185; MetaNetX MNXR101570

47. Undecaprenyl-diphosphatase
   H2O + Undecaprenyl diphosphate -> H+ + Phosphate + Undecaprenyl phosphate  (cytosol)
   Genes: k141_109_15 or k141_41_97
   Rhea 17069, 17070; MetaNetX MNXR105042

48. Undecaprenyl-diphosphatase (periplasm)
   H2O + Undecaprenyl diphosphate -> H+ + Phosphate + Undecaprenyl phosphate  (extracellular space)
   Genes: k141_109_15
   Rhea 17069, 17070; MetaNetX MNXR105042

Genes: k141_31_114, k141_88_169, k141_99_105, k141_125_16, k141_34_49, k141_137_54, k141_122_50, k141_150_69, k141_150_82, k141_34_28, k141_122_32, k141_59_123, k141_125_117, k141_164_5, k141_88_192, k141_34_41, k141_122_36, k141_99_27, k141_145_8, k141_150_119, k141_34_181, k141_137_45, k141_156_92, k141_34_180, k141_59_17, k141_34_184, k141_34_182, k141_34_185, k141_106_138, k141_137_67, k141_109_15, k141_41_97, k141_31_29, k141_34_72

Subsystem: Cell Envelope Biosynthesis